Lactobacillus coryniformis subsp. coryniformis strain CRL 1001 (Tjmoutinho/Lactobacillus): Lysine degradation
Organism: Loigolactobacillus coryniformis
3 reactions and 3 genes.
The model file names no subsystems; reactions are grouped by the subsystem or pathway that their identifiers have in BiGG, VMH, KEGG or MetaCyc, so a group may be only a fragment of its pathway.

reaction | equation | compartment | EC | gene rule | PMID
6-Amino-2-oxohexanoate cyclation | 2-Oxo-6-aminocaproate -> H2O + H+ + delta1-Piperideine-2-carboxylate | cytosol | - | - | -
D-2,6-Diaminohexanoic acid 5,6-aminomutase | D-Lysine <-> 2,5-Diaminohexanoate | cytosol | 5.4.3.4 | 115541_._4_._peg_._2402 | -
N2-(D-1-carboxylethyl)-L-lysine:NADP+ oxidoreductase (L-lysine-forming) | H2O + NADP + Lysopine <-> NADPH + Pyruvate + L-Lysine + H+ | cytosol | 1.5.1.16 | 115541_._4_._peg_._2742 or 115541_._4_._peg_._2743 | -